One subsystem of GCA_000024265.1 (dienerlab/2026_strain_course), a genome-scale metabolic model of an organism or community that the file does not name: 11 reactions and 1 gene.

1. Adenosine:phosphate alpha-D-ribosyltransferase, EC 2.4.2.1
   Phosphate + Adenosine <-> Adenine + Ribose 1-phosphate  (cytosol)
   Genes: CP001726_1_1885
   KEGG R01561; MetaNetX MNXR103343

2. Deoxyadenosine:orthophosphate ribosyltransferase, EC 2.4.2.1
   Phosphate + Deoxyadenosine <-> Adenine + deoxyribose-1-phosphate  (cytosol)
   Genes: CP001726_1_1885
   KEGG R02557; MetaNetX MNXR103344

3. Deoxyguanosine:orthophosphate ribosyltransferase, EC 2.4.2.1
   Phosphate + Deoxyguanosine <-> Guanine + deoxyribose-1-phosphate  (cytosol)
   Genes: CP001726_1_1885
   KEGG R01969; MetaNetX MNXR103346

4. guanosine:phosphate alpha-D-ribosyltransferase, EC 2.4.2.1
   Phosphate + Guanosine <-> Guanine + Ribose 1-phosphate  (cytosol)
   Genes: CP001726_1_1885
   KEGG R02147; MetaNetX MNXR103345

5. inosine:phosphate alpha-D-ribosyltransferase, EC 2.4.2.1
   Phosphate + Inosine <-> HYXN + Ribose 1-phosphate  (cytosol)
   Genes: CP001726_1_1885
   KEGG R01863; MetaNetX MNXR103347

6. Deoxyinosine:orthophosphate ribosyltransferase, EC 2.4.2.1
   Phosphate + Deoxyinosine <-> HYXN + deoxyribose-1-phosphate  (cytosol)
   Genes: CP001726_1_1885
   KEGG R02748; MetaNetX MNXR103348

7. deoxyuridine:orthophosphate 2-deoxy-D-ribosyltransferase, EC 2.4.2.1
   Phosphate + Deoxyuridine <-> Uracil + deoxyribose-1-phosphate  (cytosol)
   Genes: CP001726_1_1885
   KEGG R02484; MetaNetX MNXR97818

8. purine-nucleoside:phosphate ribosyltransferase, EC 2.4.2.1
   Phosphate + Nebularine <-> Ribose 1-phosphate + Purine  (cytosol)
   Genes: CP001726_1_1885
   KEGG R08368; MetaNetX MNXR103350

9. N-Ribosylnicotinamide:orthophosphate ribosyltransferase, EC 2.4.2.1
   Phosphate + N-Ribosylnicotinamide -> H+ + Ribose 1-phosphate + Nicotinamide  (cytosol)
   Genes: CP001726_1_1885
   KEGG R02294; MetaNetX MNXR103048

10. Nicotinate D-ribonucleoside:orthophosphate ribosyltransferase, EC 2.4.2.1
   Phosphate + Nicotinate D-ribonucleoside -> H+ + Ribose 1-phosphate + Niacin  (cytosol)
   Genes: CP001726_1_1885
   KEGG R02295; MetaNetX MNXR102011

11. Xanthosine:orthophosphate ribosyltransferase, EC 2.4.2.1
   Phosphate + Xanthosine -> Ribose 1-phosphate + XAN  (cytosol)
   Genes: CP001726_1_1885
   KEGG R02297; MetaNetX MNXR103349

Subsystem: adenine and adenosine salvage V